Pathway: Fatty acid metabolism - Simplicispira suum
KEGG pathway simp01212
Organism: Simplicispira suum (Prokaryotes > Bacteria > Betaproteobacteria > Simplicispira)
Projected from a reference pathway through KEGG orthologs, so not all of it need apply to this organism.
Class: Pathway map

Fatty acid biosynthesis, elongation (module M00083, complete in this genome)
1. Acetyl-[acyl-carrier protein] + Malonyl-[acyl-carrier protein] => Acetoacetyl-[acp]. Acetyl-[acyl-carrier protein] + Malonyl-[acyl-carrier protein] <=> Acetoacetyl-[acp] + CO2 + Acyl-carrier protein (R04355, EC 2.3.1.179, 2.3.1.41). Catalysed by 3-oxoacyl-[acyl-carrier-protein] synthase I: C6571_09900; 3-oxoacyl-[acyl-carrier-protein] synthase II: fabF (C6571_02980).
2. Acetoacetyl-[acp] => (3R)-3-Hydroxybutanoyl-[acyl-carrier protein]. (3R)-3-Hydroxybutanoyl-[acyl-carrier protein] + NADP+ <=> Acetoacetyl-[acp] + NADPH + H+ (R04533, EC 1.1.1.100). Catalysed by 3-oxoacyl-[acyl-carrier protein] reductase: C6571_00870, C6571_02145, fabG (C6571_02990), C6571_10555.
3. (3R)-3-Hydroxybutanoyl-[acyl-carrier protein] => But-2-enoyl-[acyl-carrier protein]. (3R)-3-Hydroxybutanoyl-[acyl-carrier protein] <=> But-2-enoyl-[acyl-carrier protein] + H2O (R04428, EC 4.2.1.59). Catalysed by 3-hydroxyacyl-[acyl-carrier protein] dehydratase / trans-2-decenoyl-[acyl-carrier protein] isomerase: C6571_09895; 3-hydroxyacyl-[acyl-carrier-protein] dehydratase: fabZ (C6571_01065).
4. But-2-enoyl-[acyl-carrier protein] => Butyryl-[acp]. Butyryl-[acp] + NAD+ <=> But-2-enoyl-[acyl-carrier protein] + NADH + H+ (R04429, EC 1.3.1.9). Catalysed by enoyl-[acyl-carrier protein] reductase I: C6571_14310. Alternatively: Butyryl-[acp] + NADP+ <=> But-2-enoyl-[acyl-carrier protein] + NADPH + H+ (R04430, EC 1.3.1.10). Catalysed by enoyl-[acyl-carrier protein] reductase I: C6571_14310.
5. Butyryl-[acp] + Malonyl-[acyl-carrier protein] => 3-Oxohexanoyl-[acp]. Butyryl-[acp] + Malonyl-[acyl-carrier protein] <=> 3-Oxohexanoyl-[acp] + CO2 + Acyl-carrier protein (R04952, EC 2.3.1.179, 2.3.1.41). Catalysed by 3-oxoacyl-[acyl-carrier-protein] synthase I: C6571_09900; 3-oxoacyl-[acyl-carrier-protein] synthase II: fabF.
6. 3-Oxohexanoyl-[acp] => (3R)-3-Hydroxyhexanoyl-[acyl-carrier protein]. (3R)-3-Hydroxyhexanoyl-[acyl-carrier protein] + NADP+ <=> 3-Oxohexanoyl-[acp] + NADPH + H+ (R04953, EC 1.1.1.100). Catalysed by 3-oxoacyl-[acyl-carrier protein] reductase: C6571_00870, C6571_02145, fabG, C6571_10555.
7. (3R)-3-Hydroxyhexanoyl-[acyl-carrier protein] => trans-Hex-2-enoyl-[acp]. (3R)-3-Hydroxyhexanoyl-[acyl-carrier protein] <=> trans-Hex-2-enoyl-[acp] + H2O (R04954, EC 4.2.1.59). Catalysed by 3-hydroxyacyl-[acyl-carrier protein] dehydratase / trans-2-decenoyl-[acyl-carrier protein] isomerase: C6571_09895; 3-hydroxyacyl-[acyl-carrier-protein] dehydratase: fabZ.
8. trans-Hex-2-enoyl-[acp] => Hexanoyl-[acp]. Hexanoyl-[acp] + NAD+ <=> trans-Hex-2-enoyl-[acp] + NADH + H+ (R04955, EC 1.3.1.9). Catalysed by enoyl-[acyl-carrier protein] reductase I: C6571_14310. Alternatively: Hexanoyl-[acp] + NADP+ <=> trans-Hex-2-enoyl-[acp] + NADPH + H+ (R04956, EC 1.3.1.10). Catalysed by enoyl-[acyl-carrier protein] reductase I: C6571_14310.
9. Hexanoyl-[acp] + Malonyl-[acyl-carrier protein] => 3-Oxooctanoyl-[acp]. Hexanoyl-[acp] + Malonyl-[acyl-carrier protein] <=> 3-Oxooctanoyl-[acp] + CO2 + Acyl-carrier protein (R04957, EC 2.3.1.179, 2.3.1.41). Catalysed by 3-oxoacyl-[acyl-carrier-protein] synthase I: C6571_09900; 3-oxoacyl-[acyl-carrier-protein] synthase II: fabF.
10. 3-Oxooctanoyl-[acp] => (3R)-3-Hydroxyoctanoyl-[acyl-carrier protein]. (3R)-3-Hydroxyoctanoyl-[acyl-carrier protein] + NADP+ <=> 3-Oxooctanoyl-[acp] + NADPH + H+ (R04536, EC 1.1.1.100). Catalysed by 3-oxoacyl-[acyl-carrier protein] reductase: C6571_00870, C6571_02145, fabG, C6571_10555.
11. (3R)-3-Hydroxyoctanoyl-[acyl-carrier protein] => trans-Oct-2-enoyl-[acp]. (3R)-3-Hydroxyoctanoyl-[acyl-carrier protein] <=> trans-Oct-2-enoyl-[acp] + H2O (R04537, EC 4.2.1.59). Catalysed by 3-hydroxyacyl-[acyl-carrier protein] dehydratase / trans-2-decenoyl-[acyl-carrier protein] isomerase: C6571_09895; 3-hydroxyacyl-[acyl-carrier-protein] dehydratase: fabZ.
12. trans-Oct-2-enoyl-[acp] => Octanoyl-[acp]. Octanoyl-[acp] + NAD+ <=> trans-Oct-2-enoyl-[acp] + NADH + H+ (R04958, EC 1.3.1.9). Catalysed by enoyl-[acyl-carrier protein] reductase I: C6571_14310. Alternatively: Octanoyl-[acp] + NADP+ <=> trans-Oct-2-enoyl-[acp] + NADPH + H+ (R04959, EC 1.3.1.10). Catalysed by enoyl-[acyl-carrier protein] reductase I: C6571_14310.
13. Octanoyl-[acp] + Malonyl-[acyl-carrier protein] => 3-Oxodecanoyl-[acp]. Octanoyl-[acp] + Malonyl-[acyl-carrier protein] <=> 3-Oxodecanoyl-[acp] + CO2 + Acyl-carrier protein (R04960, EC 2.3.1.179, 2.3.1.41). Catalysed by 3-oxoacyl-[acyl-carrier-protein] synthase I: C6571_09900; 3-oxoacyl-[acyl-carrier-protein] synthase II: fabF.
14. 3-Oxodecanoyl-[acp] => (3R)-3-Hydroxydecanoyl-[acyl-carrier protein]. (3R)-3-Hydroxydecanoyl-[acyl-carrier protein] + NADP+ <=> 3-Oxodecanoyl-[acp] + NADPH (R04534, EC 1.1.1.100). Catalysed by 3-oxoacyl-[acyl-carrier protein] reductase: C6571_00870, C6571_02145, fabG, C6571_10555.
15. (3R)-3-Hydroxydecanoyl-[acyl-carrier protein] => trans-Dec-2-enoyl-[acp]. (3R)-3-Hydroxydecanoyl-[acyl-carrier protein] <=> trans-Dec-2-enoyl-[acp] + H2O (R04535, EC 4.2.1.59). Catalysed by 3-hydroxyacyl-[acyl-carrier protein] dehydratase / trans-2-decenoyl-[acyl-carrier protein] isomerase: C6571_09895; 3-hydroxyacyl-[acyl-carrier-protein] dehydratase: fabZ.
16. trans-Dec-2-enoyl-[acp] => Decanoyl-[acp]. Decanoyl-[acp] + NAD+ <=> trans-Dec-2-enoyl-[acp] + NADH + H+ (R04961, EC 1.3.1.9). Catalysed by enoyl-[acyl-carrier protein] reductase I: C6571_14310. Alternatively: Decanoyl-[acp] + NADP+ <=> trans-Dec-2-enoyl-[acp] + NADPH + H+ (R04962, EC 1.3.1.10). Catalysed by enoyl-[acyl-carrier protein] reductase I: C6571_14310.
17. Decanoyl-[acp] + Malonyl-[acyl-carrier protein] => 3-Oxododecanoyl-[acp]. Decanoyl-[acp] + Malonyl-[acyl-carrier protein] <=> 3-Oxododecanoyl-[acp] + CO2 + Acyl-carrier protein (R04963, EC 2.3.1.179, 2.3.1.41). Catalysed by 3-oxoacyl-[acyl-carrier-protein] synthase I: C6571_09900; 3-oxoacyl-[acyl-carrier-protein] synthase II: fabF.
18. 3-Oxododecanoyl-[acp] => (3R)-3-Hydroxydodecanoyl-[acyl-carrier protein]. (3R)-3-Hydroxydodecanoyl-[acyl-carrier protein] + NADP+ <=> 3-Oxododecanoyl-[acp] + NADPH + H+ (R04964, EC 1.1.1.100). Catalysed by 3-oxoacyl-[acyl-carrier protein] reductase: C6571_00870, C6571_02145, fabG, C6571_10555.
19. (3R)-3-Hydroxydodecanoyl-[acyl-carrier protein] => trans-Dodec-2-enoyl-[acp]. (3R)-3-Hydroxydodecanoyl-[acyl-carrier protein] <=> trans-Dodec-2-enoyl-[acp] + H2O (R04965, EC 4.2.1.59). Catalysed by 3-hydroxyacyl-[acyl-carrier protein] dehydratase / trans-2-decenoyl-[acyl-carrier protein] isomerase: C6571_09895; 3-hydroxyacyl-[acyl-carrier-protein] dehydratase: fabZ.
20. trans-Dodec-2-enoyl-[acp] => Dodecanoyl-[acyl-carrier protein]. Dodecanoyl-[acyl-carrier protein] + NAD+ <=> trans-Dodec-2-enoyl-[acp] + NADH + H+ (R04724, EC 1.3.1.9). Catalysed by enoyl-[acyl-carrier protein] reductase I: C6571_14310. Alternatively: Dodecanoyl-[acyl-carrier protein] + NADP+ <=> trans-Dodec-2-enoyl-[acp] + NADPH + H+ (R04725, EC 1.3.1.10). Catalysed by enoyl-[acyl-carrier protein] reductase I: C6571_14310.
21. Dodecanoyl-[acyl-carrier protein] + Malonyl-[acyl-carrier protein] => 3-Oxotetradecanoyl-[acp]. Dodecanoyl-[acyl-carrier protein] + Malonyl-[acyl-carrier protein] <=> 3-Oxotetradecanoyl-[acp] + CO2 + Acyl-carrier protein (R04726, EC 2.3.1.179, 2.3.1.41). Catalysed by 3-oxoacyl-[acyl-carrier-protein] synthase I: C6571_09900; 3-oxoacyl-[acyl-carrier-protein] synthase II: fabF.
22. 3-Oxotetradecanoyl-[acp] => (3R)-3-Hydroxytetradecanoyl-[acyl-carrier protein]. (3R)-3-Hydroxytetradecanoyl-[acyl-carrier protein] + NADP+ <=> 3-Oxotetradecanoyl-[acp] + NADPH + H+ (R04566, EC 1.1.1.100). Catalysed by 3-oxoacyl-[acyl-carrier protein] reductase: C6571_00870, C6571_02145, fabG, C6571_10555.
23. (3R)-3-Hydroxytetradecanoyl-[acyl-carrier protein] => trans-Tetradec-2-enoyl-[acp]. (3R)-3-Hydroxytetradecanoyl-[acyl-carrier protein] <=> trans-Tetradec-2-enoyl-[acp] + H2O (R04568, EC 4.2.1.59). Catalysed by 3-hydroxyacyl-[acyl-carrier protein] dehydratase / trans-2-decenoyl-[acyl-carrier protein] isomerase: C6571_09895; 3-hydroxyacyl-[acyl-carrier-protein] dehydratase: fabZ.
24. trans-Tetradec-2-enoyl-[acp] => Tetradecanoyl-[acp]. Tetradecanoyl-[acp] + NAD+ <=> trans-Tetradec-2-enoyl-[acp] + NADH + H+ (R04966, EC 1.3.1.9). Catalysed by enoyl-[acyl-carrier protein] reductase I: C6571_14310. Alternatively: Tetradecanoyl-[acp] + NADP+ <=> trans-Tetradec-2-enoyl-[acp] + NADPH + H+ (R04967, EC 1.3.1.10). Catalysed by enoyl-[acyl-carrier protein] reductase I: C6571_14310.
25. Tetradecanoyl-[acp] + Malonyl-[acyl-carrier protein] => 3-Oxohexadecanoyl-[acp]. Tetradecanoyl-[acp] + Malonyl-[acyl-carrier protein] <=> 3-Oxohexadecanoyl-[acp] + CO2 + Acyl-carrier protein (R04968, EC 2.3.1.179, 2.3.1.41). Catalysed by 3-oxoacyl-[acyl-carrier-protein] synthase I: C6571_09900; 3-oxoacyl-[acyl-carrier-protein] synthase II: fabF.
26. 3-Oxohexadecanoyl-[acp] => (3R)-3-Hydroxypalmitoyl-[acyl-carrier protein]. (3R)-3-Hydroxypalmitoyl-[acyl-carrier protein] + NADP+ <=> 3-Oxohexadecanoyl-[acp] + NADPH + H+ (R04543, EC 1.1.1.100). Catalysed by 3-oxoacyl-[acyl-carrier protein] reductase: C6571_00870, C6571_02145, fabG, C6571_10555.
27. (3R)-3-Hydroxypalmitoyl-[acyl-carrier protein] => trans-Hexadec-2-enoyl-[acp]. (3R)-3-Hydroxypalmitoyl-[acyl-carrier protein] <=> trans-Hexadec-2-enoyl-[acp] + H2O (R04544, EC 4.2.1.59). Catalysed by 3-hydroxyacyl-[acyl-carrier protein] dehydratase / trans-2-decenoyl-[acyl-carrier protein] isomerase: C6571_09895; 3-hydroxyacyl-[acyl-carrier-protein] dehydratase: fabZ.
28. trans-Hexadec-2-enoyl-[acp] => Hexadecanoyl-[acp]. Hexadecanoyl-[acp] + NAD+ <=> trans-Hexadec-2-enoyl-[acp] + NADH + H+ (R04969, EC 1.3.1.9). Catalysed by enoyl-[acyl-carrier protein] reductase I: C6571_14310. Alternatively: Hexadecanoyl-[acp] + NADP+ <=> trans-Hexadec-2-enoyl-[acp] + NADPH + H+ (R04970, EC 1.3.1.10). Catalysed by enoyl-[acyl-carrier protein] reductase I: C6571_14310.

beta-Oxidation (module M00087, complete in this genome)
1. Palmitoyl-CoA => trans-Hexadec-2-enoyl-CoA. Palmitoyl-CoA + FAD <=> trans-Hexadec-2-enoyl-CoA + FADH2 (R01279, EC 1.3.8.7). Catalysed by acyl-CoA dehydrogenase: C6571_01220, C6571_03335, C6571_06340, C6571_11495, C6571_16865, C6571_17255, C6571_17270.
2. trans-Hexadec-2-enoyl-CoA <=> (S)-3-Hydroxyhexadecanoyl-CoA. (S)-3-Hydroxyhexadecanoyl-CoA <=> trans-Hexadec-2-enoyl-CoA + H2O (R04738, EC 4.2.1.17). Catalysed by enoyl-CoA hydratase: C6571_11115; 3-hydroxyacyl-CoA dehydrogenase / enoyl-CoA hydratase / 3-hydroxybutyryl-CoA epimerase: C6571_04840, C6571_17260.
3. (S)-3-Hydroxyhexadecanoyl-CoA <=> 3-Oxopalmitoyl-CoA. (S)-3-Hydroxyhexadecanoyl-CoA + NAD+ <=> 3-Oxopalmitoyl-CoA + NADH + H+ (R04737, EC 1.1.1.35). Catalysed by 3-hydroxyacyl-CoA dehydrogenase / enoyl-CoA hydratase / 3-hydroxybutyryl-CoA epimerase: C6571_04840, C6571_17260; 3-hydroxyacyl-CoA dehydrogenase: C6571_04895, C6571_16375.
4. 3-Oxopalmitoyl-CoA <=> Tetradecanoyl-CoA + Acetyl-CoA. Tetradecanoyl-CoA + Acetyl-CoA <=> CoA + 3-Oxopalmitoyl-CoA (R03991, EC 2.3.1.16). Catalysed by acetyl-CoA acyltransferase: C6571_08410, C6571_16385, C6571_04885.
5. Tetradecanoyl-CoA => trans-Tetradec-2-enoyl-CoA. Tetradecanoyl-CoA + FAD <=> trans-Tetradec-2-enoyl-CoA + FADH2 (R03990, EC 1.3.8.7). Catalysed by acyl-CoA dehydrogenase: C6571_01220, C6571_03335, C6571_06340, C6571_11495, C6571_16865, C6571_17255, C6571_17270.
6. trans-Tetradec-2-enoyl-CoA <=> (S)-3-Hydroxytetradecanoyl-CoA. (S)-3-Hydroxytetradecanoyl-CoA <=> trans-Tetradec-2-enoyl-CoA + H2O (R04740, EC 4.2.1.17). Catalysed by enoyl-CoA hydratase: C6571_11115; 3-hydroxyacyl-CoA dehydrogenase / enoyl-CoA hydratase / 3-hydroxybutyryl-CoA epimerase: C6571_04840, C6571_17260.
7. (S)-3-Hydroxytetradecanoyl-CoA <=> 3-Oxotetradecanoyl-CoA. (S)-3-Hydroxytetradecanoyl-CoA + NAD+ <=> 3-Oxotetradecanoyl-CoA + NADH (R04739, EC 1.1.1.35). Catalysed by 3-hydroxyacyl-CoA dehydrogenase / enoyl-CoA hydratase / 3-hydroxybutyryl-CoA epimerase: C6571_04840, C6571_17260; 3-hydroxyacyl-CoA dehydrogenase: C6571_04895, C6571_16375.
8. 3-Oxotetradecanoyl-CoA <=> Lauroyl-CoA + Acetyl-CoA. Lauroyl-CoA + Acetyl-CoA <=> CoA + 3-Oxotetradecanoyl-CoA (R03858, EC 2.3.1.16). Catalysed by acetyl-CoA acyltransferase: C6571_08410, C6571_16385, C6571_04885.
9. Lauroyl-CoA => 2-trans-Dodecenoyl-CoA. Lauroyl-CoA + FAD <=> 2-trans-Dodecenoyl-CoA + FADH2 (R03857, EC 1.3.8.7). Catalysed by acyl-CoA dehydrogenase: C6571_01220, C6571_03335, C6571_06340, C6571_11495, C6571_16865, C6571_17255, C6571_17270.
10. 2-trans-Dodecenoyl-CoA <=> (S)-3-Hydroxydodecanoyl-CoA. (S)-3-Hydroxydodecanoyl-CoA <=> 2-trans-Dodecenoyl-CoA + H2O (R04170, EC 4.2.1.17). Catalysed by enoyl-CoA hydratase: C6571_11115; 3-hydroxyacyl-CoA dehydrogenase / enoyl-CoA hydratase / 3-hydroxybutyryl-CoA epimerase: C6571_04840, C6571_17260.
11. (S)-3-Hydroxydodecanoyl-CoA <=> 3-Oxododecanoyl-CoA. (S)-3-Hydroxydodecanoyl-CoA + NAD+ <=> 3-Oxododecanoyl-CoA + NADH + H+ (R04741, EC 1.1.1.35). Catalysed by 3-hydroxyacyl-CoA dehydrogenase / enoyl-CoA hydratase / 3-hydroxybutyryl-CoA epimerase: C6571_04840, C6571_17260; 3-hydroxyacyl-CoA dehydrogenase: C6571_04895, C6571_16375.
12. 3-Oxododecanoyl-CoA <=> Decanoyl-CoA + Acetyl-CoA. Decanoyl-CoA + Acetyl-CoA <=> CoA + 3-Oxododecanoyl-CoA (R04742, EC 2.3.1.16). Catalysed by acetyl-CoA acyltransferase: C6571_08410, C6571_16385, C6571_04885.
13. Decanoyl-CoA => trans-Dec-2-enoyl-CoA. Decanoyl-CoA + FAD <=> trans-Dec-2-enoyl-CoA + FADH2 (R04754, EC 1.3.8.7). Catalysed by acyl-CoA dehydrogenase: C6571_01220, C6571_03335, C6571_06340, C6571_11495, C6571_16865, C6571_17255, C6571_17270.
14. trans-Dec-2-enoyl-CoA <=> (S)-Hydroxydecanoyl-CoA. (S)-Hydroxydecanoyl-CoA <=> trans-Dec-2-enoyl-CoA + H2O (R04744, EC 4.2.1.17). Catalysed by enoyl-CoA hydratase: C6571_11115; 3-hydroxyacyl-CoA dehydrogenase / enoyl-CoA hydratase / 3-hydroxybutyryl-CoA epimerase: C6571_04840, C6571_17260.
15. (S)-Hydroxydecanoyl-CoA <=> 3-Oxodecanoyl-CoA. (S)-Hydroxydecanoyl-CoA + NAD+ <=> 3-Oxodecanoyl-CoA + NADH + H+ (R04743, EC 1.1.1.35). Catalysed by 3-hydroxyacyl-CoA dehydrogenase: C6571_04895, C6571_16375.
16. 3-Oxodecanoyl-CoA <=> Octanoyl-CoA + Acetyl-CoA. Octanoyl-CoA + Acetyl-CoA <=> CoA + 3-Oxodecanoyl-CoA (R03778, EC 2.3.1.16). Catalysed by acetyl-CoA acyltransferase: C6571_08410, C6571_16385, C6571_04885.
17. Octanoyl-CoA => trans-Oct-2-enoyl-CoA. Octanoyl-CoA + FAD <=> trans-Oct-2-enoyl-CoA + FADH2 (R03777, EC 1.3.8.7). Catalysed by acyl-CoA dehydrogenase: C6571_01220, C6571_03335, C6571_06340, C6571_11495, C6571_16865, C6571_17255, C6571_17270.
18. trans-Oct-2-enoyl-CoA <=> (S)-3-Hydroxyoctanoyl-CoA. (S)-3-Hydroxyoctanoyl-CoA <=> trans-Oct-2-enoyl-CoA + H2O (R04746, EC 4.2.1.17). Catalysed by enoyl-CoA hydratase: C6571_11115; 3-hydroxyacyl-CoA dehydrogenase / enoyl-CoA hydratase / 3-hydroxybutyryl-CoA epimerase: C6571_04840, C6571_17260.
19. (S)-3-Hydroxyoctanoyl-CoA <=> 3-Oxooctanoyl-CoA. (S)-3-Hydroxyoctanoyl-CoA + NAD+ <=> 3-Oxooctanoyl-CoA + NADH + H+ (R04745, EC 1.1.1.35). Catalysed by 3-hydroxyacyl-CoA dehydrogenase / enoyl-CoA hydratase / 3-hydroxybutyryl-CoA epimerase: C6571_04840, C6571_17260; 3-hydroxyacyl-CoA dehydrogenase: C6571_04895, C6571_16375.
20. 3-Oxooctanoyl-CoA <=> Hexanoyl-CoA + Acetyl-CoA. Hexanoyl-CoA + Acetyl-CoA <=> CoA + 3-Oxooctanoyl-CoA (R04747, EC 2.3.1.16). Catalysed by acetyl-CoA acyltransferase: C6571_08410, C6571_16385, C6571_04885.
21. Hexanoyl-CoA => trans-Hex-2-enoyl-CoA. Hexanoyl-CoA + FAD <=> trans-Hex-2-enoyl-CoA + FADH2 (R04751, EC 1.3.8.1, 1.3.8.7). Catalysed by butyryl-CoA dehydrogenase: C6571_10305; acyl-CoA dehydrogenase: C6571_01220, C6571_03335, C6571_06340, C6571_11495, C6571_16865, C6571_17255, C6571_17270.
22. trans-Hex-2-enoyl-CoA <=> (S)-Hydroxyhexanoyl-CoA. (S)-Hydroxyhexanoyl-CoA <=> trans-Hex-2-enoyl-CoA + H2O (R04749, EC 4.2.1.17). Catalysed by enoyl-CoA hydratase: C6571_11115; 3-hydroxyacyl-CoA dehydrogenase / enoyl-CoA hydratase / 3-hydroxybutyryl-CoA epimerase: C6571_04840, C6571_17260.
23. (S)-Hydroxyhexanoyl-CoA <=> 3-Oxohexanoyl-CoA. (S)-Hydroxyhexanoyl-CoA + NAD+ <=> 3-Oxohexanoyl-CoA + NADH + H+ (R04748, EC 1.1.1.35). Catalysed by 3-hydroxyacyl-CoA dehydrogenase / enoyl-CoA hydratase / 3-hydroxybutyryl-CoA epimerase: C6571_04840, C6571_17260; 3-hydroxyacyl-CoA dehydrogenase: C6571_04895, C6571_16375.
24. 3-Oxohexanoyl-CoA <=> Butanoyl-CoA + Acetyl-CoA. Acetyl-CoA + Butanoyl-CoA <=> CoA + 3-Oxohexanoyl-CoA (R01177, EC 2.3.1.16, 2.3.1.9). Catalysed by acetyl-CoA C-acetyltransferase: C6571_04835, C6571_08410, C6571_08445, C6571_10295, C6571_14860, C6571_16110, C6571_16385, C6571_17265, C6571_18945; acetyl-CoA acyltransferase: C6571_08410, C6571_16385, C6571_04885.
25. Butanoyl-CoA <=> Crotonoyl-CoA. Butanoyl-CoA + FAD <=> FADH2 + Crotonoyl-CoA (R01175, EC 1.3.8.1, 1.3.8.7). Catalysed by butyryl-CoA dehydrogenase: C6571_10305; acyl-CoA dehydrogenase: C6571_01220, C6571_03335, C6571_06340, C6571_11495, C6571_16865, C6571_17255, C6571_17270.
26. Crotonoyl-CoA <=> (S)-3-Hydroxybutanoyl-CoA. (S)-3-Hydroxybutanoyl-CoA <=> Crotonoyl-CoA + H2O (R03026, EC 4.2.1.17). Catalysed by enoyl-CoA hydratase: C6571_11115; 3-hydroxyacyl-CoA dehydrogenase / enoyl-CoA hydratase / 3-hydroxybutyryl-CoA epimerase: C6571_04840, C6571_17260.
27. (S)-3-Hydroxybutanoyl-CoA <=> Acetoacetyl-CoA. (S)-3-Hydroxybutanoyl-CoA + NAD+ <=> Acetoacetyl-CoA + NADH + H+ (R01975, EC 1.1.1.35). Catalysed by 3-hydroxyacyl-CoA dehydrogenase / enoyl-CoA hydratase / 3-hydroxybutyryl-CoA epimerase: C6571_04840, C6571_17260; 3-hydroxyacyl-CoA dehydrogenase: C6571_04895, C6571_16375.
28. Acetoacetyl-CoA <=> Acetyl-CoA. 2 Acetyl-CoA <=> CoA + Acetoacetyl-CoA (R00238, EC 2.3.1.16, 2.3.1.9). Catalysed by acetyl-CoA C-acetyltransferase: C6571_04835, C6571_08410, C6571_08445, C6571_10295, C6571_14860, C6571_16110, C6571_16385, C6571_17265, C6571_18945; acetyl-CoA acyltransferase: C6571_08410, C6571_16385, C6571_04885.

Fatty acid biosynthesis, initiation (module M00082, complete in this genome)
1. Acetyl-CoA => Malonyl-CoA. ATP + Acetyl-CoA + HCO3- <=> ADP + Orthophosphate + Malonyl-CoA (R00742, EC 6.4.1.2). Catalysed by acetyl-CoA carboxylase, biotin carboxylase subunit: accC (C6571_11030); acetyl-CoA carboxylase carboxyl transferase subunit alpha: C6571_01420; acetyl-CoA carboxylase carboxyl transferase subunit beta: C6571_02885; acetyl-CoA carboxylase biotin carboxyl carrier protein: C6571_11025.
2. Malonyl-CoA => Malonyl-[acyl-carrier protein]. Malonyl-CoA + Acyl-carrier protein <=> CoA + Malonyl-[acyl-carrier protein] (R01626, EC 2.3.1.39). Catalysed by [acyl-carrier-protein] S-malonyltransferase: fabD (C6571_02995).
3. From the substrate of step 1: Acetyl-CoA => Acetyl-[acyl-carrier protein]. Reaction R01624. No gene is listed for this step.
4. Acetyl-[acyl-carrier protein] + Malonyl-[acyl-carrier protein] => Acetoacetyl-[acp]. Reaction R04355 (C6571_09900, fabF), as in step 1 of module M00083.
Alternative to steps 3-4: Acetyl-CoA + Malonyl-[acyl-carrier protein] => Acetoacetyl-[acp]. Acetyl-CoA + Malonyl-[acyl-carrier protein] <=> Acetoacetyl-[acp] + CoA + CO2 (R10707, EC 2.3.1.180). Catalysed by 3-oxoacyl-[acyl-carrier-protein] synthase III: C6571_03000.

Further reactions
Hexadecanoic acid => Palmitoyl-CoA. ATP + Hexadecanoic acid + CoA <=> AMP + Palmitoyl-CoA + Diphosphate (R01280, EC 6.2.1.3). Catalysed by long-chain-fatty-acid---CoA ligase: C6571_01970, C6571_04820, C6571_07365, C6571_08875, C6571_09420, C6571_09840, C6571_14810, C6571_16580, C6571_17650.
Hexadecanoyl-[acp] => 3-Oxostearoyl-[acp]. Hexadecanoyl-[acp] + Malonyl-[acyl-carrier protein] <=> 3-Oxostearoyl-[acp] + Acyl-carrier protein + CO2 (R07762, EC 2.3.1.179, 2.3.1.41). Catalysed by 3-oxoacyl-[acyl-carrier-protein] synthase I: C6571_09900; 3-oxoacyl-[acyl-carrier-protein] synthase II: fabF.
3-Oxostearoyl-[acp] => (3R)-3-Hydroxyoctadecanoyl-[acyl-carrier protein]. 3-Oxostearoyl-[acp] + NADPH + H+ <=> (3R)-3-Hydroxyoctadecanoyl-[acyl-carrier protein] + NADP+ (R07763, EC 1.1.1.100). Catalysed by 3-oxoacyl-[acyl-carrier protein] reductase: C6571_00870, C6571_02145, fabG, C6571_10555.
(3R)-3-Hydroxyoctadecanoyl-[acyl-carrier protein] => (2E)-Octadecenoyl-[acp]. (3R)-3-Hydroxyoctadecanoyl-[acyl-carrier protein] <=> (2E)-Octadecenoyl-[acp] + H2O (R07764, EC 2.3.1.-, 4.2.1.-). Catalysed by 3-hydroxyacyl-[acyl-carrier-protein] dehydratase: fabZ.
(2E)-Octadecenoyl-[acp] => Octadecanoyl-[acyl-carrier protein]. (2E)-Octadecenoyl-[acp] + NADH + H+ <=> Octadecanoyl-[acyl-carrier protein] + NAD+ (R07765, EC 1.3.1.9). Catalysed by enoyl-[acyl-carrier protein] reductase I: C6571_14310.

Modules complete in this genome
beta-Oxidation, acyl-CoA synthesis (M00086)
Fatty acid biosynthesis, initiation (M00082)
Fatty acid biosynthesis, elongation (M00083)
beta-Oxidation (M00087)

Related pathways
Citrate cycle (TCA cycle)
